One subsystem of Nostoc-punctiforme (paromita98/RECONSTRUCTION-OF-GENOME-SCALE-METABOLIC-MODEL), a genome-scale metabolic model of Nostoc punctiforme: 9 reactions and 4 genes.

reaction | equation | compartment | EC | gene rule | PMID
D-glucose-6-phosphate aldose-ketose-isomerase | D-glucose-6-phosphate <-> D-fructose-6-phosphate | cytosol | 5.3.1.9 | NC_010628_1_4940007_4941527 | -
L-glutamine:D-fructose-6-phosphate isomerase (deaminating) | L-Glutamine + D-fructose-6-phosphate <-> L-Glutamate + D-Glucosamine phosphate | cytosol | 2.6.1.16, 5.3.1.19 | NC_010628_1_6452531_6454408 | -
L-glutamine:D-fructose-6-phosphate isomerase (deaminating) | L-Glutamine + 6-O-phosphonato-beta-D-fructofuranose <-> L-Glutamate + D-Glucosamine phosphate | cytosol | 2.6.1.16, 5.3.1.19 | NC_010628_1_6452531_6454408 | -
D-Glucosamine 1-phosphate 1,6-phosphomutase | D-Glucosamine1-phosphate <-> D-Glucosamine phosphate | cytosol | 5.4.2.10 | NC_010628_1_763421_762084 | -
beta-D-Glucose 6-phosphate ketol-isomerase | beta-D-Glucose 6-phosphate <-> D-fructose-6-phosphate | cytosol | 5.3.1.9 | NC_010628_1_4940007_4941527 | -
alpha-D-Glucose 6-phosphate ketol-isomerase | D-glucose-6-phosphate <-> beta-D-Glucose 6-phosphate | cytosol | 5.3.1.9 | NC_010628_1_4940007_4941527 | -
Acetyl-CoA:D-glucosamine-1-phosphate N-acetyltransferase | Acetyl-CoA + D-Glucosamine1-phosphate -> H+ + CoA + N-Acetyl-D-glucosamine1-phosphate | cytosol | 2.3.1.157 | NC_010628_1_1073764_1075092 | -
UTP:N-acetyl-alpha-D-glucosamine-1-phosphate uridylyltransferase | UTP + N-Acetyl-D-glucosamine1-phosphate <-> PPi + UDP-N-acetylglucosamine | cytosol | 2.7.7.23 | NC_010628_1_1073764_1075092 | -
alpha-D-Glucose 6-phosphate ketol-isomerase | 6-O-phosphonato-alpha-D-glucopyranose <-> 6-O-phosphonato-beta-D-fructofuranose | cytosol | 5.3.1.9 | NC_010628_1_4940007_4941527 | -

Genes: NC_010628_1_1073764_1075092, NC_010628_1_6452531_6454408, NC_010628_1_4940007_4941527, NC_010628_1_763421_762084

Subsystem: UDP-N-acetyl-D-glucosamine biosynthesis I